Pantothenate and CoA biosynthesis in Centipeda artemidis F0399
Subsystem of 749551.3 (emmamglass/ProbioticsAndWomensHealth), a genome-scale metabolic model of Centipeda artemidis F0399. It holds 12 reactions and 12 genes.
The model file names no subsystems; reactions are grouped by the subsystem or pathway that their identifiers have in BiGG, VMH, KEGG or MetaCyc, so a group may be only a fragment of its pathway.
The model names genes by KEGG entries, such as sele:ADJ74_06165. These are probably homologs, not this organism's own genes.

reaction | equation | compartment | EC | gene rule | PMID
Acetolactate Synthase | 2 Pyruvate + H+ -> ALCTT + CO2 | cytosol | 2.2.1.6 | sele:ADJ74_06165 or selt:BCS37_08345 or selt:BCS37_01965 or selt:BCS37_10040 or sele:ADJ74_01740 | -
2,3-Dihydroxy-3-Methylbutanoate:Nadp+ Oxidoreductase (Isomerizing) | NADPH + H+ + ALCTT <-> NADP + 2,3-Dihydroxy-isovalerate | cytosol | 1.1.1.86 | ssg:Selsp_1231 | -
2,3-Dihydroxy-3-methylbutanoate hydro-lyase | 2,3-Dihydroxy-isovalerate -> H2O + 3-Methyl-2-oxobutanoate | cytosol | 4.2.1.9 | selt:BCS37_05265 | -
ATP:pantothenate 4'-phosphotransferase | Pantetheine + ATP <-> Phosphopantetheine + ADP + H+ | cytosol | 2.7.1.33, 2.7.1.34 | selt:BCS37_04195 | -
Pantetheine-Phosphate Adenylyltransferase | Phosphopantetheine + ATP -> PPi + Dephospho-CoA | cytosol | 2.7.7.3 | selt:BCS37_06880 | -
Dephospho-Coa Kinase | ATP + Dephospho-CoA -> ADP + CoA + H+ | cytosol | 2.7.1.24 | sele:ADJ74_06375 | -
ATP:pantothenate 4'-phosphotransferase | N-Pantothenoylcysteine + ATP <-> (R)-4'-Phosphopantothenoyl-L-cysteine + ADP + H+ | cytosol | 2.7.1.33 | selt:BCS37_04195 | -
N-[(R)-4'-Phosphopantothenoyl]-L-cysteine carboxy-lyase | (R)-4'-Phosphopantothenoyl-L-cysteine + H+ -> CO2 + Phosphopantetheine | cytosol | 4.1.1.36 | selt:BCS37_08875 | -
CoA:apo-[acyl-carrier-protein] pantetheinephosphotransferase | apo-ACP + CoA <-> Adenosine 3-5-bisphosphate + ACP | cytosol | 2.7.8.-, 2.7.8.7 | selo:AXE86_08180 | -
ATP:pantothenate 4-phosphotransferase | PAN [extracellular] + H2O [cytosol] + ATP [cytosol] -> ADP [cytosol] + Phosphate [cytosol] + H+ [cytosol] + PAN [cytosol] | several | - | - | -
ATP:pantothenate 4'-phosphotransferase | PAN + ATP <-> 4-phosphopantothenate + ADP + H+ | cytosol | 2.7.1.33 | selt:BCS37_04195 | -
(R)-4'-Phosphopantothenate:L-Cysteine Ligase | 4-phosphopantothenate + CTP + L-Cysteine -> PPi + CMP + 2 H+ + (R)-4'-Phosphopantothenoyl-L-cysteine | cytosol | 6.3.2.5 | selt:BCS37_08875 | -

Genes: selt:BCS37_05265, sele:ADJ74_06165, selt:BCS37_08345, selt:BCS37_01965, selt:BCS37_10040, sele:ADJ74_01740, sele:ADJ74_06375, selt:BCS37_06880, ssg:Selsp_1231, selt:BCS37_04195, selo:AXE86_08180, selt:BCS37_08875